Purine metabolism in Bradyrhizobium sp. (strain ORS278)
Subsystem of Path2Models BMID000000141007, a genome-scale metabolic model of Bradyrhizobium sp. (strain ORS278). It holds 80 reactions and 97 genes.
The model assigns no subsystems; reactions are grouped by the KEGG pathway of their KEGG reaction, so a group may be only a fragment of its pathway. Arrows are two-way because the pipeline did not curate directions.

1. ATP:pyruvate 2-O-phosphotransferase (MNXR4545_i), EC 2.7.1.40
   pyruvate + ATP <=> H(+) + ADP + phosphoenolpyruvate  (intracellular)
   Genes: BRADO1185 or BRADO5093 or BRADO3334 or BRADO1573

2. GTP:pyruvate 2-O-phosphotransferase (MNXR59149_i), EC 2.7.1.40
   H(+) + pyruvate + GTP <=> H(+) + GDP(2-) + phosphoenolpyruvate  (intracellular)
   Genes: BRADO1185 or BRADO5093 or BRADO3334

3. 2'-Deoxyguanosine 5'-diphosphate:oxidized-thioredoxin 2'-oxidoreductase (MNXR55888_i), EC 1.17.4.1
   thioredoxin + GDP(2-) <=> thioredoxin disulfide + H2O + dGDP  (intracellular)
   Genes: BRADO3475

4. ATP:dGMP phosphotransferase (MNXR55214_i), EC 2.7.4.12, 2.7.4.8
   dGDP + ADP <=> ATP + dGMP(2-)  (intracellular)
   Genes: BRADO3317

5. 2'-Deoxyguanosine 5'-monophosphate phosphohydrolase (MNXR3881_i), EC 3.1.3.2, 3.1.3.31, 3.1.3.5, 3.1.3.6, 3.6.1.11
   H2O + dGMP(2-) <=> 2'-deoxyguanosine + phosphate  (intracellular)
   Genes: BRADO2166 or BRADO4042 or BRADO6851

6. dGTP triphosphohydrolase (MNXR3905_i), EC 3.1.5.1
   H2O + dGTP(3-) <=> H(+) + triphosphate(4-) + 2'-deoxyguanosine  (intracellular)
   Genes: BRADO4053

7. ATP:deoxyguanosine 5'-phosphotransferase (MNXR1527_i), EC 2.7.1.113, 2.7.1.74
   H(+) + dGMP(2-) + ADP <=> ATP + 2'-deoxyguanosine  (intracellular)
   Genes: BRADO2166 or BRADO4042 or BRADO6851

8. 2'-Deoxyguanosine 5'-triphosphate diphosphohydrolase (MNXR3894_i), EC 3.5.4.25, 3.6.1.-, 3.6.1.19, 3.6.1.23, 3.6.1.55, 3.6.1.56
   H2O + dGTP(3-) <=> H(+) + diphosphate(3-) + dGMP(2-)  (intracellular)
   Genes: BRADO0174

9. 5-phosphoribosylamine:diphosphate phospho-alpha-D-ribosyltransferase (glutamate-amidating) (MNXR55597_i), EC 2.4.2.14
   H2O + L-glutamine zwitterion + 5-phosphoribosyl diphosphate <=> diphosphate(3-) + 5-phosphonato-D-ribosylaminium(1-) + L-glutamate  (intracellular)
   Genes: BRADO3280

10. Xanthosine-5'-phosphate:L-glutamine amido-ligase (AMP-forming) (MNXR32727_i), EC 6.3.4.1, 6.3.5.2
   H2O + 5'-xanthylate(2-) + ATP + L-glutamine zwitterion <=> 2 H(+) + diphosphate(3-) + GMP(3-) + AMP + L-glutamate  (intracellular)
   Genes: BRADO0280 or BRADO0854 or BRADO3169

11. 5'-Phosphoribosylformylglycinamide:L-glutamine amido-ligase (ADP-forming) (MNXR55855_i), EC 6.3.5.3
   H2O + ATP + L-glutamine zwitterion + N(2)-formyl-N(1)-(5-phospho-D-ribosyl)glycinamide(2-) <=> H(+) + 2-(Formamido)-N1-(5-prime-phosphoribosyl)acetamidine + ADP + L-glutamate + phosphate  (intracellular)
   Genes: BRADO2777 or BRADO2779 or BRADO2785

12. 2-(Formamido)-N1-(5-phosphoribosyl)acetamidine cyclo-ligase (ADP-forming) (MNXR55853_i), EC 6.3.3.1
   H(+) + ATP + 2-(Formamido)-N1-(5-prime-phosphoribosyl)acetamidine <=> H(+) + 5-amino-1-(5-phosphonato-D-ribosyl)imidazol-3-ium + ADP + phosphate  (intracellular)
   Genes: BRADO3344

13. 5-amino-1-(5-phospho-D-ribosyl)imidazole:carbon-dioxide ligase (ADP-forming) (MNXR590_i), EC 6.3.4.18
   2 H(+) + 5-carboxylatoamino-1-(5-O-phosphonato-D-ribosyl)imidazole(3-) + ADP + phosphate <=> ATP + 5-amino-1-(5-phosphonato-D-ribosyl)imidazol-3-ium + bicarbonate  (intracellular)
   Genes: BRADO1205

14. Xanthosine-5'-phosphate:ammonia ligase (AMP-forming) (MNXR2788_i), EC 6.3.4.1, 6.3.5.2
   2 H(+) + diphosphate(3-) + GMP(3-) + AMP <=> NH4(+) + 5'-xanthylate(2-) + ATP  (intracellular)
   Genes: BRADO0280 or BRADO0854 or BRADO3169

15. Ureidoglycine aminohydrolase (MNXR59879_i), EC 3.5.3.-, 3.5.3.9
   H2O + (S)-2-ureidoglycine <=> NH4(+) + (-)-ureidoglycolate  (intracellular)
   Genes: BRADO2840

16. Adenine aminohydrolase (MNXR473_i), EC 3.5.4.2
   H(+) + adenine + H2O <=> NH4(+) + hypoxanthine  (intracellular)
   Genes: BRADO2460 or BRADO4947

17. hypoxanthine:NAD+ oxidoreductase (MNXR3054_i), EC 1.1.1.204, 1.17.1.4
   H2O + hypoxanthine + NAD(+) <=> H(+) + NADH(2-) + 9H-xanthine  (intracellular)
   Genes: BRADO2882 or BRADO2883 or BRADO2884 or BRADO5689 or BRADO5690 or BRADO5691 or BRADO6664 or BRADO6665

18. IMP:NAD+ oxidoreductase (MNXR3100_i), EC 1.1.1.205
   H(+) + NADH(2-) + 5'-xanthylate(2-) <=> IMP(2-) + H2O + NAD(+)  (intracellular)
   Genes: BRADO3165

19. IMP:L-aspartate ligase (GDP-forming) (MNXR54990_i), EC 6.3.4.4
   H(+) + IMP(2-) + L-aspartate(1-) + GTP <=> 2 H(+) + GDP(2-) + N(6)-(1,2-dicarboxylatoethyl)-AMP(4-) + phosphate  (intracellular)
   Genes: BRADO5935

20. N6-(1,2-dicarboxyethyl)AMP AMP-lyase (fumarate-forming) (MNXR514_i), EC 4.3.2.2
   AMP + fumarate(2-) <=> N(6)-(1,2-dicarboxylatoethyl)-AMP(4-)  (intracellular)
   Genes: BRADO2830

21. ATP:GMP phosphotransferase (MNXR55568_i), EC 2.7.4.8
   H(+) + GMP(3-) + ATP <=> GDP(2-) + ADP  (intracellular)
   Genes: BRADO3317

22. guanosine-3',5'-bis(diphosphate) 3'-diphosphohydrolase (MNXR55843_i), EC 3.1.7.2
   H(+) + guanosine 3',5'-bis(diphosphate) + H2O <=> diphosphate(3-) + GDP(2-)  (intracellular)
   Genes: BRADO1039 or BRADO4468

23. polyribonucleotide:phosphate guanylyltransferase (MNXR59154_i), EC 2.7.7.8
   A 3'-phosphopolynucleotide + phosphate <=> GDP(2-) + A 3'-phosphopolynucleotide  (intracellular)
   Genes: BRADO0057

24. polyribonucleotide:phosphate adenylyltransferase (MNXR59152_i), EC 2.7.7.8
   A 3'-phosphopolynucleotide + phosphate <=> A 3'-phosphopolynucleotide + ADP  (intracellular)
   Genes: BRADO0057

25. ATP:polynucleotide adenylyltransferase (MNXR59150_i), EC 2.7.7.19, 2.7.7.48, 2.7.7.6
   ATP + A 3'-phosphopolynucleotide <=> diphosphate(3-) + A 3'-phosphopolynucleotide  (intracellular)
   Genes: BRADO3054 or BRADO3055 or BRADO3090 or BRADO4469

26. GTP:RNA guanylyltransferase (DNA-directed) (MNXR59156_i), EC 2.7.7.48, 2.7.7.6
   A 3'-phosphopolynucleotide + GTP <=> diphosphate(3-) + A 3'-phosphopolynucleotide  (intracellular)
   Genes: BRADO3054 or BRADO3055 or BRADO3090 or BRADO4469

27. ATP diphosphate-lyase (cyclizing; 3',5'-cyclic-AMP-forming) (MNXR485_i), EC 4.6.1.1
   ATP <=> diphosphate(3-) + 3',5'-cyclic AMP(1-)  (intracellular)
   Genes: BRADO0421 or BRADO0901 or BRADO1430 or BRADO2154 or BRADO2747 or BRADO2872 or BRADO2991 or BRADO4443 or BRADO6087 or BRADO6170 or BRADO6220 or BRADO6221 or BRADO6971 or BRADO7095

28. Deoxyadenosine 5'-triphosphate:DNA deoxynucleotidyltransferase (DNA-directed) (MNXR14582_i), EC 2.7.7.7
   diphosphate(3-) + DNA <=> dATP + DNA  (intracellular)
   Genes: BRADO0002 or BRADO0191 or BRADO0202 or BRADO0752 or BRADO0763 or BRADO3329 or BRADO3828 or BRADO4145 or BRADO4398

29. ATP:dADP phosphotransferase (MNXR55765_i), EC 2.7.4.6
   ATP + dADP <=> dATP + ADP  (intracellular)
   Genes: BRADO3334 or BRADO1185 or BRADO5093

30. dATP:pyruvate 2-O-phosphotransferase (MNXR59224_i), EC 2.7.1.40
   pyruvate + dATP <=> H(+) + dADP + phosphoenolpyruvate  (intracellular)
   Genes: BRADO1185 or BRADO5093 or BRADO3334

31. 2'-Deoxyadenosine 5'-diphosphate:oxidized-thioredoxin 2'-oxidoreductase (MNXR55886_i), EC 1.17.4.1
   thioredoxin + ADP <=> thioredoxin disulfide + H2O + dADP  (intracellular)
   Genes: BRADO3475

32. ATP:dAMP phosphotransferase (MNXR55198_i), EC 2.7.4.11, 2.7.4.3
   dADP + ADP <=> ATP + dAMP  (intracellular)
   Genes: BRADO3087

33. 2'-Deoxyadenosine 5'-monophosphate phosphohydrolase (MNXR3879_i), EC 3.1.3.5
   H2O + dAMP <=> 2'-deoxyadenosine + phosphate  (intracellular)
   Genes: BRADO2166 or BRADO4042 or BRADO6851

34. ATP:deoxyadenosine 5'-phosphotransferase (MNXR1405_i), EC 2.7.1.74, 2.7.1.76
   H(+) + dAMP + ADP <=> ATP + 2'-deoxyadenosine  (intracellular)
   Genes: BRADO2166 or BRADO4042 or BRADO6851

35. dGTP:pyruvate 2-O-phosphotransferase (MNXR59293_i), EC 2.7.1.40
   pyruvate + dGTP(3-) <=> H(+) + dGDP + phosphoenolpyruvate  (intracellular)
   Genes: BRADO1185 or BRADO5093 or BRADO3334

36. ATP:dGDP phosphotransferase (MNXR55762_i), EC 2.7.4.6
   H(+) + ATP + dGDP <=> dGTP(3-) + ADP  (intracellular)
   Genes: BRADO3334 or BRADO1185 or BRADO5093

37. Deoxyguanosine 5'-triphosphate:DNA deoxynucleotidyltransferase (DNA-directed) (MNXR14583_i), EC 2.7.7.7
   diphosphate(3-) + DNA <=> dGTP(3-) + DNA  (intracellular)
   Genes: BRADO0002 or BRADO0191 or BRADO0202 or BRADO0752 or BRADO0763 or BRADO3329 or BRADO3828 or BRADO4145 or BRADO4398

38. AMP:diphosphate phospho-D-ribosyltransferase (MNXR54984_i), EC 2.4.2.7, 2.4.2.8
   adenine + 5-phosphoribosyl diphosphate <=> diphosphate(3-) + AMP  (intracellular)
   Genes: BRADO1992

39. GTP diphosphate-lyase (cyclizing; 3',5'-cyclic-GMP-forming) (MNXR2843_i), EC 4.6.1.1, 4.6.1.2
   diphosphate(3-) + 3',5'-cyclic GMP(1-) <=> GTP  (intracellular)
   Genes: BRADO2991 or BRADO0421 or BRADO0901 or BRADO1430 or BRADO2154 or BRADO2747 or BRADO2872 or BRADO4443 or BRADO6087 or BRADO6170 or BRADO6220 or BRADO6221 or BRADO6971 or BRADO7095

40. ATP:sulfate adenylyltransferase (MNXR4764_i), EC 2.7.7.4
   H(+) + ATP + sulfate <=> diphosphate(3-) + adenosine 5'-phosphosulfate  (intracellular)
   Genes: BRADO1063 or BRADO1064 or BRADO5192 or BRADO5193

41. ATP:adenylylsulfate 3'-phosphotransferase (MNXR513_i), EC 2.7.1.25
   H(+) + 3'-phosphoadenosine-5'-phosphosulfate + ADP <=> adenosine 5'-phosphosulfate + ATP  (intracellular)
   Genes: BRADO1063 or BRADO5193 or BRADO1471

42. Inosine 5'-triphosphate pyrophosphohydrolase (MNXR3904_i), EC 3.6.1.-, 3.6.1.19, 3.6.1.8
   H2O + ITP(3-) <=> H(+) + diphosphate(3-) + IMP(2-)  (intracellular)
   Genes: BRADO3851 or BRADO0174

43. Inosine 5'-monophosphate phosphohydrolase (MNXR3873_i), EC 3.1.3.1, 3.1.3.31, 3.1.3.5
   inosine + phosphate <=> IMP(2-) + H2O  (intracellular)
   Genes: BRADO2166 or BRADO4042 or BRADO6851

44. IMP 1,2-hydrolase (decyclizing) (MNXR3099_i), EC 2.1.2.3, 3.5.4.10
   IMP(2-) + H2O <=> 5-formamido-1-(5-phospho-D-ribosyl)imidazole-4-carboxamide(2-)  (intracellular)
   Genes: BRADO0338

45. 10-Formyltetrahydrofolate:5'-phosphoribosyl-5-amino-4-imidazolecarboxamide formyltransferase (MNXR588_i), EC 2.1.2.3
   10-formyltetrahydrofolate(2-) + 5-amino-1-(5-phospho-D-ribosyl)imidazole-4-carboxamide(2-) <=> 5-formamido-1-(5-phospho-D-ribosyl)imidazole-4-carboxamide(2-) + (6S)-5,6,7,8-tetrahydrofolate  (intracellular)
   Genes: BRADO0338 or BRADO3345

46. 5-formaminoimidazole-4-carboxamide-1-beta-D-ribofuranosyl 5'-monophosphate synthetase (MNXR589_i), EC 6.3.4.-
   ATP + 5-amino-1-(5-phospho-D-ribosyl)imidazole-4-carboxamide(2-) + formate <=> 5-formamido-1-(5-phospho-D-ribosyl)imidazole-4-carboxamide(2-) + ADP + phosphate  (intracellular)
   Genes: BRADO0338

47. 10-Formyltetrahydrofolate:5'-phosphoribosylglycinamide formyltransferase (MNXR2551_i), EC 2.1.2.2
   H(+) + N(2)-formyl-N(1)-(5-phospho-D-ribosyl)glycinamide(2-) + (6S)-5,6,7,8-tetrahydrofolate <=> 10-formyltetrahydrofolate(2-) + N(1)-(5-phospho-D-ribosyl)glycinamide(1-)  (intracellular)
   Genes: BRADO3345 or BRADO0338

48. 5-Phospho-D-ribosylamine:glycine ligase (ADP-forming) (MNXR4421_i), EC 6.3.4.13
   H(+) + N(1)-(5-phospho-D-ribosyl)glycinamide(1-) + ADP + phosphate <=> glycine + ATP + 5-phosphonato-D-ribosylaminium(1-)  (intracellular)
   Genes: BRADO6088

49. GTP diphosphohydrolase (diphosphate-forming) (MNXR3897_i), EC 3.5.4.25, 3.6.1.19, 3.6.1.55, 3.6.1.8, 3.6.1.9
   H2O + GTP <=> H(+) + diphosphate(3-) + GMP(3-)  (intracellular)
   Genes: BRADO3851 or BRADO0174

50. Guanosine 5'-monophosphate phosphohydrolase (MNXR3882_i), EC 3.1.3.1, 3.1.3.2, 3.1.3.25, 3.1.3.31, 3.1.3.5, 3.1.3.6, 3.6.1.11
   guanosine + phosphate <=> GMP(3-) + H2O  (intracellular)
   Genes: BRADO2166 or BRADO4042 or BRADO6851

51. GMP:diphosphate 5-phospho-alpha-D-ribosyltransferase (MNXR55611_i), EC 2.4.2.22, 2.4.2.7, 2.4.2.8
   guanine + 5-phosphoribosyl diphosphate <=> diphosphate(3-) + GMP(3-)  (intracellular)
   Genes: BRADO2909 or BRADO1992

52. XTP pyrophosphohydrolase (MNXR3896_i), EC 3.6.1.-, 3.6.1.19
   H(+) + diphosphate(3-) + 5'-xanthylate(2-) <=> XTP(3-) + H2O  (intracellular)
   Genes: BRADO0174

53. XMP:pyrophosphate phosphoribosyltransferase (MNXR56050_i), EC 2.4.2.22, 2.4.2.8
   9H-xanthine + 5-phosphoribosyl diphosphate <=> diphosphate(3-) + 5'-xanthylate(2-)  (intracellular)
   Genes: BRADO2909

54. ATP diphosphohydrolase (diphosphate-forming) (MNXR3901_i), EC 3.6.1.8, 6.5.1.1, 6.5.1.3
   H2O + ATP <=> H(+) + diphosphate(3-) + AMP  (intracellular)
   Genes: BRADO3851

55. 2'-Deoxyinosine-5'-triphosphate pyrophosphohydrolase (MNXR55792_i), EC 3.6.1.-, 3.6.1.19
   dITP + H2O <=> H(+) + diphosphate(3-) + dIMP  (intracellular)
   Genes: BRADO0174

56. 1-(5'-Phosphoribosyl)-5-amino-4-imidazolecarboxamide:pyrophosphate phosphoribosyltransferase (MNXR54985_i), EC 2.4.2.7
   5-phosphoribosyl diphosphate + 5-amino-4-imidazolecarboxyamide <=> diphosphate(3-) + 5-amino-1-(5-phospho-D-ribosyl)imidazole-4-carboxamide(2-)  (intracellular)
   Genes: BRADO1992

57. 1-(5'-Phosphoribosyl)-5-amino-4-(N-succinocarboxamide)-imidazole AMP-lyase (MNXR515_i), EC 4.3.2.2
   (2S)-2-[5-amino-1-(5-O-phosphonato-beta-D-ribosyl)imidazole-4-carboxamido]succinate <=> 5-amino-1-(5-phospho-D-ribosyl)imidazole-4-carboxamide(2-) + fumarate(2-)  (intracellular)
   Genes: BRADO2830

58. Xanthosine 5'-phosphate phosphohydrolase (MNXR3872_i), EC 3.1.3.5
   H2O + 5'-xanthylate(2-) <=> xanthosine + phosphate  (intracellular)
   Genes: BRADO2166 or BRADO4042 or BRADO6851

59. ATP:GDP phosphotransferase (MNXR55757_i), EC 2.7.4.6, 2.7.4.8
   H(+) + GTP + ADP <=> ATP + GDP(2-)  (intracellular)
   Genes: BRADO3334 or BRADO1185 or BRADO5093

60. xanthine:NAD+ oxidoreductase (MNXR5348_i), EC 1.1.1.204, 1.17.1.4
   H(+) + NADH(2-) + 7,9-dihydro-1H-purine-2,6,8(3H)-trione <=> 9H-xanthine + H2O + NAD(+)  (intracellular)
   Genes: BRADO2882 or BRADO2883 or BRADO2884 or BRADO5689 or BRADO5690 or BRADO5691 or BRADO6664 or BRADO6665

61. Hypoxanthine:oxygen oxidoreductase (MNXR5351_i), EC 1.17.1.4, 1.17.3.2, 1.2.3.11
   H2O + hypoxanthine + dioxygen <=> 9H-xanthine + hydrogen peroxide  (intracellular)
   Genes: BRADO2882 or BRADO2883 or BRADO2884 or BRADO5689 or BRADO5690 or BRADO5691 or BRADO6664 or BRADO6665

62. Xanthine:oxygen oxidoreductase (MNXR5352_i), EC 1.17.3.2
   hydrogen peroxide + 7,9-dihydro-1H-purine-2,6,8(3H)-trione <=> 9H-xanthine + H2O + dioxygen  (intracellular)
   Genes: BRADO2882 or BRADO2883 or BRADO2884 or BRADO5689 or BRADO5690 or BRADO5691 or BRADO6664 or BRADO6665

63. Urea amidohydrolase (MNXR5297_i), EC 3.5.1.5
   2 H(+) + urea + H2O <=> CO(2) + 2 NH4(+)  (intracellular)
   Genes: BRADO1037 or BRADO1038 or BRADO1041 or BRADO4066 or BRADO4067 or BRADO5863 or BRADO5864

64. (S)-ureidoglycolate amidohydrolase (decarboxylating) (MNXR5248_i), EC 3.5.3.19
   2 H(+) + H2O + (-)-ureidoglycolate <=> CO(2) + 2 NH4(+) + glyoxylate  (intracellular)
   Genes: BRADO2841

65. ATP:D-ribose-5-phosphate diphosphotransferase (MNXR55861_i), EC 2.7.6.1
   H(+) + AMP + 5-phosphoribosyl diphosphate <=> ATP + D-ribose 5-phosphate  (intracellular)
   Genes: BRADO6000

66. D-Ribose 1,5-phosphomutase (MNXR55844_i), EC 5.4.2.2, 5.4.2.7
   alpha-D-ribose 1-phosphate(2-) <=> D-ribose 5-phosphate  (intracellular)
   Genes: BRADO2070 or BRADO0757 or BRADO1937

67. AMP phosphoribohydrolase (MNXR55044_i), EC 3.2.2.4
   adenine + D-ribose 5-phosphate <=> AMP + H2O  (intracellular)
   Genes: BRADO2347

68. 1-(5-Phosphoribosyl)-5-amino-4-carboxyimidazole:L-aspartate ligase (ADP-forming) (MNXR4425_i), EC 6.3.2.6
   H(+) + (2S)-2-[5-amino-1-(5-O-phosphonato-beta-D-ribosyl)imidazole-4-carboxamido]succinate + ADP + phosphate <=> ATP + L-aspartate(1-) + 5-amino-1-(5-phosphonato-D-ribosyl)imidazole-4-carboxylate  (intracellular)
   Genes: BRADO0015 or BRADO2776

69. 5-carboxyamino-1-(5-phospho-D-ribosyl)imidazole carboxymutase (MNXR591_i), EC 5.4.99.18
   5-amino-1-(5-phosphonato-D-ribosyl)imidazole-4-carboxylate <=> 5-carboxylatoamino-1-(5-O-phosphonato-D-ribosyl)imidazole(3-)  (intracellular)
   Genes: BRADO1206

70. ATP:ADP phosphatransferase (MNXR883_i), EC 2.4.2.12, 2.7.4.6, 3.6.4.10
   ATP + ADP <=> ATP + ADP  (intracellular)
   Genes: BRADO3334 or BRADO1185 or BRADO5093

71. ATP:AMP phosphotransferase (MNXR479_i), EC 2.7.4.3
   AMP + ATP <=> 2 ADP  (intracellular)
   Genes: BRADO3087

72. ATP:adenosine 5'-phosphotransferase (MNXR486_i), EC 2.7.1.20, 2.7.1.74
   H(+) + AMP + ADP <=> adenosine + ATP  (intracellular)
   Genes: BRADO0031 or BRADO2166 or BRADO4042 or BRADO6851

73. Adenosine 5'-monophosphate phosphohydrolase (MNXR3880_i), EC 3.1.3.1, 3.1.3.2, 3.1.3.31, 3.1.3.5, 3.1.3.6, 3.6.1.11, 3.6.1.5, 3.6.1.9
   adenosine + phosphate <=> AMP + H2O  (intracellular)
   Genes: BRADO2166 or BRADO4042 or BRADO6851 or BRADO0031

74. ATP:IDP phosphotransferase (MNXR55766_i), EC 2.7.4.6
   H(+) + ATP + IDP <=> ITP(3-) + ADP  (intracellular)
   Genes: BRADO3334

75. 5-hydroxyisourate amidohydrolase (MNXR8375_i), EC 3.5.2.17
   H(+) + 5-hydroxy-2-oxo-4-ureido-2,5-dihydro-1H-imidazole-5-carboxylate <=> 5-hydroxyisouric acid + H2O  (intracellular)
   Genes: BRADO0866

76. guanosine 3'-diphosphate 5'-triphosphate 5'-phosphohydrolase (MNXR55609_i), EC 3.6.1.11, 3.6.1.40
   2 H(+) + guanosine 3',5'-bis(diphosphate) + phosphate <=> H(+) + guanosine 3'-diphosphate 5'-triphosphate + H2O  (intracellular)
   Genes: BRADO3150 or BRADO3340

77. ATP:GTP 3'-diphosphotransferase (MNXR55610_i), EC 2.7.6.5
   H(+) + AMP + guanosine 3'-diphosphate 5'-triphosphate <=> ATP + GTP  (intracellular)
   Genes: BRADO4468

78. ATP phosphohydrolase (MNXR892_i), EC 3.6.3.6
   H2O + ATP <=> H(+) + ADP + phosphate  (intracellular)
   Genes: BRADO3851

79. ATP:dIDP phosphotransferase (MNXR55758_i), EC 2.7.4.6
   dIDP + ATP <=> dITP + ADP  (intracellular)
   Genes: BRADO3334

80. (S)(+)-Allantoin racemase (MNXR55026_i), EC 5.1.99.3
   Allantoin <=> Allantoin  (intracellular)
   Genes: BRADO3740

Genes: BRADO1185, BRADO5093, BRADO3334, BRADO1573, BRADO6000, BRADO2070, BRADO0757, BRADO1937, BRADO3475, BRADO2840, BRADO3280, BRADO6088, BRADO3345, BRADO0338, BRADO3344, BRADO2830, BRADO0015, BRADO2776, BRADO0057, BRADO0421, BRADO0901, BRADO1430, BRADO2154, BRADO2747, BRADO2872, BRADO2991, BRADO4443, BRADO6087, BRADO6170, BRADO6220, BRADO6221, BRADO6971, BRADO7095, BRADO3054, BRADO3055, BRADO3090, BRADO4469, BRADO0002, BRADO0191, BRADO0202, BRADO0752, BRADO0763, BRADO3329, BRADO3828, BRADO4145, BRADO4398, BRADO3087, BRADO5935, BRADO2166, BRADO4042, BRADO6851, BRADO0031, BRADO1992, BRADO2347, BRADO2460, BRADO4947, BRADO3165, BRADO0280, BRADO0854, BRADO3169, BRADO3317, BRADO1037, BRADO1038, BRADO1041, BRADO4066, BRADO4067, BRADO5863, BRADO5864, BRADO3740, BRADO2841, BRADO0866, BRADO1039, BRADO4468, BRADO3150, BRADO3340, BRADO1063, BRADO1064, BRADO5192, BRADO5193, BRADO1471, BRADO2882, BRADO2883, BRADO2884, BRADO5689, BRADO5690, BRADO5691, BRADO6664, BRADO6665, BRADO2777, BRADO2779, BRADO2785, BRADO3851, BRADO0174, BRADO2909, BRADO4053, BRADO1205, BRADO1206